Plant polysaccharide degradation in Escherichia coli TA206
Subsystem of AGORA2 Escherichia coli TA206, a genome-scale metabolic model of Escherichia coli TA206, version 2.01. It holds 3 reactions and 1 gene.

reaction | equation | compartment | EC | gene rule | PMID
a-galactosidase (melibiose) | Water + Melibiose -> D-Galactose + D-glucose | cytosol | 3.2.1.22 | ECKG_RS02790 | -
a-galactosidase (stachyose) | Water + Stachyose <-> D-Galactose + Raffinose | cytosol | 3.2.1.22 | ECKG_RS02790 | -
Raffinose galactohydrolase | Water + Raffinose -> D-Galactose + Sucrose | cytosol | 3.2.1.22 | ECKG_RS02790 | -